ecoli_k12-draft (kshitijtandon/fisabio-gapseq-workshop): phenyl adenosylcobamide biosynthesis from adenosylcobinamide-GDP
Organism: an organism or community that the file does not name
4 reactions and 2 genes.

1. alpha-ribazole 5-phosphate phosphatase, EC 3.1.3.73
   H2O + alpha-Ribazole 5'-phosphate => Phosphate + alpha-Ribazole  (cytosol)
   Genes: NP_415171.1
   KEGG R04594; MetaNetX MNXR104116

2. Adenosylcobalamin 5'-phosphate synthase, EC 2.7.8.26
   alpha-Ribazole + Adenosylcobinamide-GDP <=> H+ + GMP + Calomide  (cytosol)
   Genes: NP_416496.1
   KEGG R05223; MetaNetX MNXR95469

3. adenosylcobinamide-GDP ribazoletransferase, EC 2.7.8.26
   Adenosylcobinamide-GDP + N1-(5-Phospho-alpha-D-ribosyl)-5-hydroxybenzimidazole => H+ + GMP + Coalpha-[alpha-(5-hydroxybenzimidazolyl)]-Cobeta-adenosylcobamide 5'-phosphate  (cytosol)
   Genes: NP_416496.1

4. adenosylcobalamin/?-ribazole phosphatase, EC 3.1.3.73
   H2O + Coalpha-[alpha-(5-hydroxybenzimidazolyl)]-Cobeta-adenosylcobamide 5'-phosphate => Phosphate + Coalpha-[alpha-(5-hydroxybenzimidazolyl)]-Cobeta-adenosylcobamide  (cytosol)
   Genes: NP_415171.1

Genes: NP_415171.1, NP_416496.1